lipid IVA biosynthesis (generic) in an organism or community that the file does not name
Subsystem of bin_007 (David-Lee86/min-com-choc), a genome-scale metabolic model of an organism or community that the file does not name. It holds 6 reactions and 7 genes.

1. RXN-22480
   UDP-N-acetyl-α-D-glucosamine + a (3R)-3-hydroxyacyl-[acyl-carrier protein] → UDP-3-O-[(3R)-3-hydroxyacyl]-N-acetyl-α-D-glucosamine + a soluble [acyl-carrier protein]  (cytosol)
   Genes: bin_007_contig27_299951_300604_+

2. RXN-22481
   UDP-3-O-[(3R)-3-hydroxyacyl]-N-acetyl-α-D-glucosamine + H2O → UDP-3-O-[(3R)-3-hydroxyacyl]-α-D-glucosamine + acetate  (cytosol)
   Genes: bin_007_contig6_142997_143917_-

3. RXN-22482
   a (3R)-3-hydroxyacyl-[acyl-carrier protein] + UDP-3-O-[(3R)-3-hydroxyacyl]-α-D-glucosamine → UDP-2-N,3-O-bis[(3R)-3-hydroxyacyl]-α-D-glucosamine + a soluble [acyl-carrier protein] + H+  (cytosol)
   Genes: bin_007_contig27_298330_299349_+

4. RXN-22483
   UDP-2-N,3-O-bis[(3R)-3-hydroxyacyl]-α-D-glucosamine + H2O → a lipid X + UMP + 2 H+  (cytosol)
   Genes: bin_007_contig26_39290_40018_-

5. RXN-22484
   a lipid X + UDP-2-N,3-O-bis[(3R)-3-hydroxyacyl]-α-D-glucosamine → a lipid A disaccharide + UDP + H+  (cytosol)
   Genes: (bin_007_contig27_301464_301994_+) or (bin_007_contig27_300734_301534_+)

6. RXN-22485
   a lipid A disaccharide + ATP → a lipid IVA + ADP + H+  (cytosol)
   Genes: bin_007_contig12_14299_15312_+